Propanoate metabolism in Staphylococcus aureus (strain ED98)
Subsystem of Path2Models BMID000000140730, a genome-scale metabolic model of Staphylococcus aureus (strain ED98). It holds 12 reactions and 18 genes.
The model assigns no subsystems; reactions are grouped by the KEGG pathway of their KEGG reaction, so a group may be only a fragment of its pathway. Arrows are two-way because the pipeline did not curate directions.

- CoA + acetoacetyl-CoA(4-) ⇌ 2 acetyl-CoA(4-) in the intracellular. Acetyl-CoA:acetyl-CoA C-acetyltransferase (EC 2.3.1.16, 2.3.1.9), encoded by SAAV_0322 or SAAV_0538. KEGG R00238.
- H(+) + malonyl-CoA(5-) + ADP + phosphate ⇌ acetyl-CoA(4-) + ATP + bicarbonate in the intracellular. Acetyl-CoA:carbon-dioxide ligase (ADP-forming) (EC 6.4.1.2), encoded by SAAV_1519 or SAAV_1520 or SAAV_1598 or SAAV_1599 or SAAV_1709 or SAAV_1710. KEGG R00742.
- 3-oxopropanoate + L-glutamate ⇌ beta-alanine zwitterion + 2-oxoglutarate in the intracellular. beta-alanine:2-oxoglutarate aminotransferase (EC 2.6.1.19, 2.6.1.55), encoded by SAAV_2670. KEGG R00908.
- 3-oxopropanoate + L-alanine zwitterion ⇌ beta-alanine zwitterion + pyruvate in the intracellular. L-Alanine:3-oxopropanoate aminotransferase (EC 2.6.1.18), encoded by SAAV_2670. KEGG R00907.
- H(+) + ATP + propionate ⇌ diphosphate(3-) + propanoyl-AMP(1-) in the intracellular. ATP:propanoate adenylyltransferase (EC 2.8.3.1, 6.2.1.1, 6.2.1.17), encoded by SAAV_1743 or SAAV_2675. KEGG R01354.
- H(+) + AMP + propionyl-CoA(4-) ⇌ CoA + propanoyl-AMP(1-) in the intracellular. Propionyladenylate:CoA propionyltransferase (EC 6.2.1.1, 6.2.1.17), encoded by SAAV_1743 or SAAV_2675. KEGG R00926.
- ATP + propionate ⇌ propanoyl phosphate + ADP in the intracellular. ATP:propanoate phosphotransferase (EC 2.7.2.1, 2.7.2.15), encoded by SAAV_1721. KEGG R01353.
- CoA + propanoyl phosphate ⇌ propionyl-CoA(4-) + phosphate in the intracellular. propanoyl-CoA:phosphate propanoyltransferase (EC 2.3.1.8, 2.3.1.n10), encoded by SAAV_0550. KEGG R00921.
- formate + propionyl-CoA(4-) ⇌ CoA + 2-oxobutanoate in the intracellular. propanoyl-CoA:formate C-propanoyltransferase (EC 2.3.1.54), encoded by SAAV_0191. KEGG R06987.
- H(+) + NADH(2-) + 2-oxobutanoate ⇌ 2-hydroxybutyrate + NAD(+) in the intracellular. 2-Hydroxybutyrate:NAD+ oxidoreductase (EC 1.1.1.27), encoded by SAAV_0206 or SAAV_2668. KEGG R01000.
- ADP + phosphate + succinyl-CoA(5-) ⇌ CoA + succinate(2-) + ATP in the intracellular. Succinate:CoA ligase (ADP-forming) (EC 6.2.1.4, 6.2.1.5), encoded by SAAV_1219 or SAAV_1220. KEGG R00405.
- H(+) + CoA + succinate(2-) + GTP ⇌ GDP(2-) + phosphate + succinyl-CoA(5-) in the intracellular. Succinate:CoA ligase (GDP-forming) (EC 6.2.1.4), encoded by SAAV_1219 or SAAV_1220. KEGG R00432.

Genes: SAAV_1219, SAAV_1220, SAAV_0322, SAAV_0538, SAAV_2670, SAAV_1519, SAAV_1520, SAAV_1598, SAAV_1599, SAAV_1709, SAAV_1710, SAAV_0550, SAAV_0191, SAAV_1743, SAAV_2675, SAAV_1721, SAAV_0206, SAAV_2668